D-Alanine metabolism in an organism or community that the file does not name
Subsystem of bin36_IDBA_re-assembly_contigs.fa_assembly.RAST.mdl (vicru93/Community-scale-metabolic-modelling-in-AD), a genome-scale metabolic model of an organism or community that the file does not name. It holds 3 reactions and 2 genes.
The model file names no subsystems; reactions are grouped by the subsystem or pathway that their identifiers have in BiGG, VMH, KEGG or MetaCyc, so a group may be only a fragment of its pathway.

1. pyruvate reversible transport via proton symport (rxn05469_c0)
   Pyruvate [extracellular space] + H+ [extracellular space] ⇌ Pyruvate [cytosol] + H+ [cytosol]

2. alanine racemase (rxn00283_c0), EC 5.1.1.1
   L-Alanine → D-Alanine  (cytosol)

3. D-AlanineD-Alanine ligase (ADP-forming) (rxn00851_c0), EC 6.3.2.4
   ATP + 2 D-Alanine → ADP + Phosphate + H+ + Ala-Ala  (cytosol)
   Genes: bin36_IDBA_re-assembly_contigs.fa_assembly.RAST.CDS.1638 and bin36_IDBA_re-assembly_contigs.fa_assembly.RAST.CDS.1638_mRNA

Genes: bin36_IDBA_re-assembly_contigs.fa_assembly.RAST.CDS.1638, bin36_IDBA_re-assembly_contigs.fa_assembly.RAST.CDS.1638_mRNA